L-alanine degradation II (to D-lactate) in an organism or community that the file does not name
Subsystem of GCA_036503815.1 (dienerlab/2026_strain_course), a genome-scale metabolic model of an organism or community that the file does not name. It holds 3 reactions and 4 genes.

1. (R)-Lactate:NAD+ oxidoreductase (rxn00500_c0), EC 1.1.1.28
   NAD + D-Lactate <-> H+ + Pyruvate + NADH  (cytosol)
   Genes: AP027764_1_2493

2. L-Alanine:2-oxoglutarate aminotransferase (rxn00191_c0), EC 2.6.1.2
   2-Oxoglutarate + L-Alanine <-> Pyruvate + L-Glutamate  (cytosol)
   Genes: AP027764_1_1427 or AP027764_1_1503

3. L-Glutamate:NAD+ oxidoreductase (deaminating) (rxn00182_c0), EC 1.4.1.3
   H2O + NAD + L-Glutamate <-> H+ + NH3 + NADH + 2-Oxoglutarate  (cytosol)
   Genes: AP027764_1_2116